Pathway: Phenylalanine metabolism - Achromobacter xylosoxidans NH44784-1996
KEGG pathway axo00360
Organism: Achromobacter xylosoxidans NH44784-1996 (Prokaryotes > Bacteria > Betaproteobacteria > Achromobacter)
The steps and any description are KEGG's general ones. This genome's genes are matched to them by orthology.
Class: Metabolism > Amino acid metabolism

Phenylacetate degradation, phenylaxetate => acetyl-CoA/succinyl-CoA (module M00878, partly present)
1. Phenylacetic acid => Phenylacetyl-CoA. Reaction R02539. No gene is listed for this step.
2. Phenylacetyl-CoA => 2-(1,2-Epoxy-1,2-dihydrophenyl)acetyl-CoA. Phenylacetyl-CoA + Oxygen + NADPH + H+ <=> 2-(1,2-Epoxy-1,2-dihydrophenyl)acetyl-CoA + H2O + NADP+ (R09838, EC 1.14.13.149). Catalysed by ring-1,2-phenylacetyl-CoA epoxidase subunit PaaA: NH44784_003291; ring-1,2-phenylacetyl-CoA epoxidase subunit PaaB: NH44784_003281; ring-1,2-phenylacetyl-CoA epoxidase subunit PaaC: NH44784_003271; ring-1,2-phenylacetyl-CoA epoxidase subunit PaaD: NH44784_003261; ring-1,2-phenylacetyl-CoA epoxidase subunit PaaE: NH44784_003251.
3. 2-(1,2-Epoxy-1,2-dihydrophenyl)acetyl-CoA <=> 2-Oxepin-2(3H)-ylideneacetyl-CoA (R09837, EC 5.3.3.18). Catalysed by 2-(1,2-epoxy-1,2-dihydrophenyl)acetyl-CoA isomerase: NH44784_003231, NH44784_012441, NH44784_036001, NH44784_036011, NH44784_054691.
4. 2-Oxepin-2(3H)-ylideneacetyl-CoA => 3-Oxo-5,6-dehydrosuberyl-CoA semialdehyde. Reaction R09836. No gene is listed for this step.
5. 3-Oxo-5,6-dehydrosuberyl-CoA semialdehyde => 3-Oxo-5,6-dehydrosuberyl-CoA. Reaction R09820. No gene is listed for this step.
6. 3-Oxo-5,6-dehydrosuberyl-CoA => 5-Carboxy-2-pentenoyl-CoA. 3-Oxo-5,6-dehydrosuberyl-CoA + CoA <=> 5-Carboxy-2-pentenoyl-CoA + Acetyl-CoA (R09839, EC 2.3.1.223). Catalysed by 2-(1,2-epoxy-1,2-dihydrophenyl)acetyl-CoA isomerase: NH44784_003231, NH44784_012441, NH44784_036001, NH44784_036011, NH44784_054691.
7. 5-Carboxy-2-pentenoyl-CoA => (3S)-3-Hydroxyadipyl-CoA. 5-Carboxy-2-pentenoyl-CoA + H2O <=> (3S)-3-Hydroxyadipyl-CoA (R06942, EC 4.2.1.17). Catalysed by enoyl-CoA hydratase: NH44784_018051.
8. (3S)-3-Hydroxyadipyl-CoA => 3-Oxoadipyl-CoA. (3S)-3-Hydroxyadipyl-CoA + NAD+ <=> 3-Oxoadipyl-CoA + NADH + H+ (R06941, EC 1.1.1.157). Catalysed by 3-hydroxybutyryl-CoA dehydrogenase: NH44784_017631, NH44784_026891, NH44784_036121, NH44784_036131, NH44784_040771, NH44784_057831.
9. 3-Oxoadipyl-CoA => Succinyl-CoA. Reaction R00829. No gene is listed for this step.

Further reactions
- trans-3-Hydroxycinnamate => trans-2,3-Dihydroxycinnamate. trans-3-Hydroxycinnamate + Oxygen + NADH + H+ <=> trans-2,3-Dihydroxycinnamate + H2O + NAD+ (R06787, EC 1.14.13.127). Catalysed by 3-(3-hydroxy-phenyl)propionate hydroxylase: NH44784_012811, NH44784_028501, NH44784_029771.
- trans-2,3-Dihydroxycinnamate => 2-Hydroxy-6-ketononatrienedioate. trans-2,3-Dihydroxycinnamate + Oxygen <=> 2-Hydroxy-6-ketononatrienedioate (R06788, EC 1.13.11.16). Catalysed by 2,3-dihydroxyphenylpropionate 1,2-dioxygenase: NH44784_059111.
- 3-(2,3-Dihydroxyphenyl)propanoate => 2-Hydroxy-6-oxonona-2,4-diene-1,9-dioate. 3-(2,3-Dihydroxyphenyl)propanoate + Oxygen <=> 2-Hydroxy-6-oxonona-2,4-diene-1,9-dioate (R04376, EC 1.13.11.16). Catalysed by 2,3-dihydroxyphenylpropionate 1,2-dioxygenase: NH44784_059111.
- 3-(3-Hydroxyphenyl)propanoic acid => 3-(2,3-Dihydroxyphenyl)propanoate. 3-(3-Hydroxyphenyl)propanoic acid + Oxygen + NADH + H+ <=> 3-(2,3-Dihydroxyphenyl)propanoate + H2O + NAD+ (R06786, EC 1.14.13.127). Catalysed by 3-(3-hydroxy-phenyl)propionate hydroxylase: NH44784_012811, NH44784_028501, NH44784_029771.
- Phenylacetyl-CoA => Phenylacetic acid. Phenylacetyl-CoA + H2O <=> Phenylacetic acid + CoA (R09840, EC 3.1.2.-). Catalysed by acyl-CoA thioesterase: NH44784_003221.
- Phenylpyruvate <=> L-Phenylalanine. L-Phenylalanine + 2-Oxoglutarate <=> Phenylpyruvate + L-Glutamate (R00694, EC 2.6.1.1, 2.6.1.57, 2.6.1.9). Catalysed by aspartate aminotransferase: NH44784_015681, NH44784_031161, NH44784_048761, NH44784_050391; histidinol-phosphate aminotransferase: NH44784_003711, NH44784_020071, NH44784_037571; aromatic-amino-acid transaminase: NH44784_054831.
- D-Phenylalanine => Phenylpyruvate. D-Phenylalanine + H2O + Quinone <=> Phenylpyruvate + Ammonia + Hydroquinone (R01374, EC 1.4.5.1). Catalysed by D-amino-acid dehydrogenase: NH44784_016181, NH44784_037341, NH44784_039771, NH44784_044381, NH44784_057851.
- Phenylpyruvate => 2-Hydroxyphenylacetate. Phenylpyruvate + Oxygen <=> 2-Hydroxyphenylacetate + CO2 (R01372, EC 1.13.11.27). Catalysed by 4-hydroxyphenylpyruvate dioxygenase: NH44784_013591.
- Phenylacetaldehyde <=> Phenylacetic acid. Phenylacetaldehyde + NAD+ + H2O <=> Phenylacetic acid + NADH + H+ (R02536, EC 1.2.1.39). Catalysed by phenylacetaldehyde dehydrogenase: NH44784_037041.
- D-Phenylalanine <=> Phenylpyruvate. D-Phenylalanine + 2-Oxoglutarate <=> Phenylpyruvate + D-Glutamate (R01582, EC 2.6.1.21). Catalysed by D-alanine transaminase: NH44784_023941.
- 2-Phenylacetamide => Phenylacetic acid. 2-Phenylacetamide + H2O <=> Phenylacetic acid + Ammonia (R02540, EC 3.5.1.4). Catalysed by amidase: NH44784_000921, NH44784_028361, NH44784_052071, NH44784_052941, NH44784_064351.

Other genes on the map
- NH44784_003211: Phenylacetate-coenzyme
